One subsystem of KBase model GCF_000220625.1, a genome-scale metabolic model of Capnocytophaga canimorsus Cc5: 33 reactions and 6 genes.
The model file names no subsystems; reactions are grouped by the subsystem or pathway that their identifiers have in BiGG, VMH, KEGG or MetaCyc, so a group may be only a fragment of its pathway.

1. 1-tetradecanoyl-sn-glycerol 3-phosphate O-acyltransferase (n-C14:0), EC 2.3.1.51
   H+ + Myristoyl-ACP + 1-tetradecanoyl-sn-glycerol 3-phosphate => ACP + 1,2-ditetradecanoyl-sn-glycerol 3-phosphate  (cytosol)
   Genes: CCAN_RS09585 and CCAN_RS07265

2. CDP-diacylglycerol synthetase (n-C14:0), EC 2.7.7.41
   CTP + 1,2-ditetradecanoyl-sn-glycerol 3-phosphate <=> PPi + H+ + CDP-1,2-ditetradecanoylglycerol  (cytosol)
   Genes: CCAN_RS03495

3. Phosphatidylserine syntase (n-C14:0), EC 2.7.8.8
   L-Serine + CDP-1,2-ditetradecanoylglycerol => CMP + 2 H+ + phosphatidylserine ditetradecanoyl  (cytosol)
   Genes: CCAN_RS04640

4. Phosphatidylserine decarboxylase (n-C14:0), EC 4.1.1.65
   2 H+ + phosphatidylserine ditetradecanoyl <=> CO2 + phosphatidylethanolamine ditetradecanoyl  (cytosol)
   Genes: CCAN_RS03500

5. sn-Glycerol-3-phosphate:NADP+ 2-oxidoreductase, EC 1.1.1.94
   NADP + Glycerol-3-phosphate <=> NADPH + H+ + Glycerone-phosphate  (cytosol)
   Genes: CCAN_RS01130

6. sn-Glycerol-3-phosphate:NAD+ 2-oxidoreductase, EC 1.1.1.8, 1.1.1.94
   NAD + Glycerol-3-phosphate <=> NADH + H+ + Glycerone-phosphate  (cytosol)
   Genes: CCAN_RS01130

7. 1-tetradecanoyl-sn-glycerol 3-phosphate O-acyltransferase (n-C12:0), EC 2.3.1.51
   H+ + Dodecanoyl-ACP + 1-dodecanoyl-sn-glycerol 3-phosphate => ACP + 1,2-didodecanoyl-sn-glycerol 3-phosphate  (cytosol)
   Genes: CCAN_RS09585 and CCAN_RS07265

8. CDP-diacylglycerol synthetase (n-C12:0), EC 2.7.7.41
   CTP + 1,2-didodecanoyl-sn-glycerol 3-phosphate <=> PPi + H+ + CDP-1,2-didodecanoylglycerol  (cytosol)
   Genes: CCAN_RS03495

9. Phosphatidylserine syntase (n-C12:0), EC 2.7.8.8
   L-Serine + CDP-1,2-didodecanoylglycerol => CMP + 2 H+ + phosphatidylserine didodecanoyl  (cytosol)
   Genes: CCAN_RS04640

10. Phosphatidylserine decarboxylase (n-C12:0), EC 4.1.1.65
   2 H+ + phosphatidylserine didodecanoyl <=> CO2 + phosphatidylethanolamine didodecanoyl  (cytosol)
   Genes: CCAN_RS03500

11. 1-hexadecanoyl-sn-glycerol 3-phosphate O-acyltransferase (n-C16:0), EC 2.3.1.51
   H+ + Palmitoyl-ACP + 1-hexadecanoyl-sn-glycerol 3-phosphate => ACP + 1,2-dihexadecanoyl-sn-glycerol 3-phosphate  (cytosol)
   Genes: CCAN_RS09585 and CCAN_RS07265

12. CDP-diacylglycerol synthetase (n-C16:0), EC 2.7.7.41
   CTP + 1,2-dihexadecanoyl-sn-glycerol 3-phosphate <=> PPi + H+ + CDP-1,2-dihexadecanoylglycerol  (cytosol)
   Genes: CCAN_RS03495

13. Phosphatidylserine syntase (n-C16:0), EC 2.7.8.8
   L-Serine + CDP-1,2-dihexadecanoylglycerol => CMP + 2 H+ + phosphatidylserine dihexadecanoyl  (cytosol)
   Genes: CCAN_RS04640

14. Phosphatidylserine decarboxylase (n-C16:0), EC 4.1.1.65
   2 H+ + phosphatidylserine dihexadecanoyl <=> CO2 + phosphatidylethanolamine dihexadecanoyl  (cytosol)
   Genes: CCAN_RS03500

15. 1-tetradec-7-enoyl-sn-glycerol 3-phosphate O-acyltransferase (n-C14:1), EC 2.3.1.51
   H+ + Tetradecenoyl-ACP + 1-tetradec-7-enoyl-sn-glycerol 3-phosphate => ACP + 1,2-ditetradec-7-enoyl-sn-glycerol 3-phosphate  (cytosol)
   Genes: CCAN_RS09585 and CCAN_RS07265

16. CDP-diacylglycerol synthetase (n-C14:1), EC 2.7.7.41
   CTP + 1,2-ditetradec-7-enoyl-sn-glycerol 3-phosphate <=> PPi + H+ + CDP-1,2-ditetradec-7-enoylglycerol  (cytosol)
   Genes: CCAN_RS03495

17. Phosphatidylserine syntase (n-C14:1), EC 2.7.8.8
   L-Serine + CDP-1,2-ditetradec-7-enoylglycerol => CMP + 2 H+ + phosphatidylserine ditetradec-7-enoyl  (cytosol)
   Genes: CCAN_RS04640

18. Phosphatidylserine decarboxylase (n-C14:1), EC 4.1.1.65
   2 H+ + phosphatidylserine ditetradec-7-enoyl <=> CO2 + phosphatidylethanolamine ditetradec-7-enoyl  (cytosol)
   Genes: CCAN_RS03500

19. 1-octadec-7-enoyl-sn-glycerol 3-phosphate O-acyltransferase (n-C18:1), EC 2.3.1.51
   H+ + Octadecenoyl-ACP + 1-octadec-11-enoyl-sn-glycerol 3-phosphate => ACP + 1,2-dioctadec-11-enoyl-sn-glycerol 3-phosphate  (cytosol)
   Genes: CCAN_RS09585 and CCAN_RS07265

20. CDP-diacylglycerol synthetase (n-C18:1), EC 2.7.7.41
   CTP + 1,2-dioctadec-11-enoyl-sn-glycerol 3-phosphate <=> PPi + H+ + CDP-1,2-dioctadec-11-enoylglycerol  (cytosol)
   Genes: CCAN_RS03495

21. Phosphatidylserine syntase (n-C18:1), EC 2.7.8.8
   L-Serine + CDP-1,2-dioctadec-11-enoylglycerol => CMP + 2 H+ + phosphatidylserine dioctadec-11-enoyl  (cytosol)
   Genes: CCAN_RS04640

22. Phosphatidylserine decarboxylase (n-C18:1), EC 4.1.1.65
   2 H+ + phosphatidylserine dioctadec-11-enoyl <=> CO2 + phosphatidylethanolamine dioctadec-11-enoyl  (cytosol)
   Genes: CCAN_RS03500

23. 1-hexadec-7-enoyl-sn-glycerol 3-phosphate O-acyltransferase (n-C16:1), EC 2.3.1.51
   H+ + Hexadecenoyl-ACP + 1-hexadec-9-enoyl-sn-glycerol 3-phosphate => ACP + 1,2-dihexadec-9-enoyl-sn-glycerol 3-phosphate  (cytosol)
   Genes: CCAN_RS09585 and CCAN_RS07265

24. CDP-diacylglycerol synthetase (n-C16:1), EC 2.7.7.41
   CTP + 1,2-dihexadec-9-enoyl-sn-glycerol 3-phosphate <=> PPi + H+ + CDP-1,2-dihexadec-9-enoylglycerol  (cytosol)
   Genes: CCAN_RS03495

25. Phosphatidylserine syntase (n-C16:1), EC 2.7.8.8
   L-Serine + CDP-1,2-dihexadec-9-enoylglycerol => CMP + 2 H+ + phosphatidylserine dihexadec-9-enoyl  (cytosol)
   Genes: CCAN_RS04640

26. Phosphatidylserine decarboxylase (n-C16:1), EC 4.1.1.65
   2 H+ + phosphatidylserine dihexadec-9-enoyl <=> CO2 + phosphatidylethanolamine dihexadec-9enoyl  (cytosol)
   Genes: CCAN_RS03500

27. glycerol-3-phosphate acyltransferase (C18:0), EC 2.3.1.15
   H+ + Glycerol-3-phosphate + Octadecanoyl-ACP => ACP + 1-octadecanoyl-sn-glycerol 3-phosphate  (cytosol)

28. 1-octadecanoyl-sn-glycerol 3-phosphate O-acyltransferase (n-C18:0), EC 2.3.1.51
   2 H+ + Octadecanoyl-ACP + 1-octadecanoyl-sn-glycerol 3-phosphate => ACP + 1,2-dioctadecanoyl-sn-glycerol 3-phosphate  (cytosol)
   Genes: CCAN_RS09585 and CCAN_RS07265

29. CDP-diacylglycerol synthetase (n-C18:0), EC 2.7.7.41
   CTP + 1,2-dioctadecanoyl-sn-glycerol 3-phosphate <=> PPi + H+ + CDP-1,2-dioctadecanoylglycerol  (cytosol)
   Genes: CCAN_RS03495

30. Phosphatidylserine syntase (n-C18:0), EC 2.7.8.8
   L-Serine + CDP-1,2-dioctadecanoylglycerol => CMP + 2 H+ + phosphatidylserine dioctadecanoyl  (cytosol)
   Genes: CCAN_RS04640

31. Phosphatidylserine decarboxylase (n-C18:0), EC 4.1.1.65
   2 H+ + phosphatidylserine dioctadecanoyl <=> CO2 + phosphatidylethanolamine dioctadecanoyl  (cytosol)
   Genes: CCAN_RS03500

32. cardiolipin hydrolase (periplasm, n-C18:0)
   1,2-dioctadecanoyl-sn-glycerol 3-phosphate + Phosphatidylglycerol dioctadecanoyl => H2O + cardiolipin tetraoctadecanoyl  (cytosol)

33. cardiolipin synthase (periplasmic, n-C18:0)
   Glycerol + cardiolipin tetraoctadecanoyl => 2 Phosphatidylglycerol dioctadecanoyl  (cytosol)

Subsystem: Glycerophospholipid metabolism